glucosinolate biosynthesis from dihomomethionine in Arabidopsis thaliana
Subsystem of ARA (lmarmiesse/TIMViz), a genome-scale metabolic model of Arabidopsis thaliana. It holds 16 reactions and 58 genes.

- 2-oxo-6-methylthiohexanoate + Amino-Acids-20 => 2-Oxo-carboxylates + dihomomethionine in the cytosol. RXNQT-4345, encoded by BCAT3.
- 2 H+ + 2 oxygen + 2 NADPH + dihomomethionine => 3 H2O + 5-methylthiopentanaldoxime + 2 NADP+ + CO2 in the cytosol. RXNQT-4309, encoded by CYP79F1.
- 5-methylthiopentanaldoxime + NADP+ => H+ + NADPH + 5-methylthiopentanonitrile oxide in the cytosol. RXN-11415, encoded by CYP83A1.
- 5-methylthiopentanonitrile oxide + glutathione => 5-methylthiopentylhydroximoyl-glutathione in the cytosol. RXN-11423, no gene assigned.
- H2O + 5-methylthiopentylhydroximoyl-glutathione => L-glutamate + 5-methylthiopentylhydroximoyl-cysteinylglycine in the cytosol. RXN-11431, no gene assigned.
- H2O + 5-methylthiopentylhydroximoyl-cysteinylglycine => L-seryl-glycine + 5-methylthiopentylhydroximate in the cytosol. RXN-11439, encoded by TAT7 or AT5G36160 or AT4G28420 or AT4G28410 or TAT3 or GQT-2692 or GQT-2467 or SUR1.
- 5-methylthiopentylhydroximate + UDP-D-glucose => H+ + UDP + 4-methylthiobutyldesulfoglucosinolate in the cytosol. RXNQT-4324 (EC 2.4.1.195), encoded by UGT74F1 or UGT74F2 or GQT-3343 or GQT-3537 or UGT74B1.
- phosphoadenosine-5'-phosphosulfate + 4-methylthiobutyldesulfoglucosinolate => H+ + 4-methylthiobutyl glucosinolate + adenosine 3',5'-bisphosphate in the cytosol. RXNQT-4329, encoded by SOT18 or SOT17 or SOT16.
- 2 H+ + 4-methylthiobutyl glucosinolate + oxygen => H2O + 4-methylsulfinylbutyl glucosinolate in the cytosol. RXNQT-4334, encoded by AT5G61290 or AT5G07800 or AT1G63390 or FMO GS-OX5 or GQT-474 or FMO GS-OX4 or FMO GS-OX3 or FMO GS-OX2 or FMO GS-OX1.
- 4-methylsulfinylbutyl glucosinolate => 4-hydroxybutylglucosinolate in the cytosol. RXNQT-4340, no gene assigned.
- 4-hydroxybutylglucosinolate + sinapoyl-CoA => CoA + 4-sinapoyloxybutylglucosinolate in the cytosol. RXN-11449, no gene assigned.
- 4-hydroxybutylglucosinolate + benzoyl-CoA => 4-benzoyloxybutylglucosinolate + CoA in the cytosol. RXN-11447, no gene assigned.
- oxygen + 4-methylsulfinylbutyl glucosinolate => H+ + 3-butenylglucosinolate + methanesulfonate in the cytosol. RXNQT-4341, encoded by AOP1 or AT1G52810 or GQT-667 or GQT-2637 or GQT-2304 or GQT-221 or GQT-1718 or AT1G28030 or AOP2.
- 3-butenylglucosinolate + oxygen + A(H2) => H2O + 2-hydroxy-3-butenylglucosinolate + an oxidized electron carrier in the cytosol. RXNQT-4343, encoded by AT5G59530 or AT1G06650 or AT1G06640 or AT1G06620 or GQT-2256 or GQT-2194 or GQT-1668 or GQT-1376 or GQT-1123 or AT1G06645 or 2A6 or AT5G59540 or AT5G43450 or AT5G43440 or AT3G61400 or AT2G30840 or AT2G30830 or AT1G04380 or AT1G04350 or AT1G03400 or AT2G25450.
- 2-hydroxy-3-butenylglucosinolate + sinapoyl-CoA => CoA + 2-sinapoyloxy-3-butenylglucosinolate in the cytosol. RXN-11450, no gene assigned.
- 2-hydroxy-3-butenylglucosinolate + benzoyl-CoA => CoA + 2-benzoyloxy-3-butenylglucosinolate in the cytosol. RXN-11448, no gene assigned.

Genes: SOT18, SOT17, SOT16, UGT74F1, UGT74F2, GQT-3343, GQT-3537, UGT74B1, AT5G61290, AT5G07800, AT1G63390, FMO GS-OX5, GQT-474, FMO GS-OX4, FMO GS-OX3, FMO GS-OX2, FMO GS-OX1, AOP1, AT1G52810, GQT-667, GQT-2637, GQT-2304, GQT-221, GQT-1718, AT1G28030, AOP2, AT5G59530, AT1G06650, AT1G06640, AT1G06620, GQT-2256, GQT-2194, GQT-1668, GQT-1376, GQT-1123, AT1G06645, 2A6, AT5G59540, AT5G43450, AT5G43440, AT3G61400, AT2G30840, AT2G30830, AT1G04380, AT1G04350, AT1G03400, AT2G25450, BCAT3, CYP79F1, TAT7, AT5G36160, AT4G28420, AT4G28410, TAT3, GQT-2692, GQT-2467, SUR1, CYP83A1